Generated by homology with MetaCyc database (JunGeng/Microbiota-D3), a genome-scale metabolic model of Acidaminococcus fermentans DSM 20731: subsystems with one or two reactions (part 3 of 4)

L-homocysteine biosynthesis
1. O-acetylhomoserine sulfhydrylase, EC 2.5.1.49
   O-acetyl-L-homoserine + hydrogen sulfide <-> acetate + L-homocysteine + H+  (system)
   Genes: ACFER_RS00365

(R)- and (S)-3-hydroxybutanoate biosynthesis (engineered)
1. acetyl-CoA C-acetyltransferase;acetoacetyl-CoA thiolase;acetyl-CoA acetyltransferase;acetoacetyl-CoA beta-ketothiolase, EC 2.3.1.9
   2 acetyl-CoA <-> acetoacetyl-CoA + CoA  (system)
   Genes: ACFER_RS01975 or ACFER_RS07525
2. (S)-3-hydroxybutyryl-CoA dehydrogenase;hydroxybutyryl-coA dehydrogenase;(S)-3-hydroxybutanoyl-CoA dehydrogeanse, EC 1.1.1.35
   NAD+ + (S)-3-hydroxybutanoyl-CoA <-> acetoacetyl-CoA + NADH + H+  (system)
   Genes: ACFER_RS07515

2-methylpropene degradation
1. acetyl-CoA C-acetyltransferase;acetoacetyl-CoA thiolase;acetyl-CoA acetyltransferase;acetoacetyl-CoA beta-ketothiolase, EC 2.3.1.9
   2 acetyl-CoA <-> acetoacetyl-CoA + CoA  (system)
   Genes: ACFER_RS01975 or ACFER_RS07525
2. (S)-3-hydroxybutyryl-CoA dehydrogenase;hydroxybutyryl-coA dehydrogenase;(S)-3-hydroxybutanoyl-CoA dehydrogeanse, EC 1.1.1.35
   NAD+ + (S)-3-hydroxybutanoyl-CoA <-> acetoacetyl-CoA + NADH + H+  (system)
   Genes: ACFER_RS07515

acetoacetate degradation (to acetyl CoA)
1. acetyl-CoA C-acetyltransferase;acetoacetyl-CoA thiolase;acetyl-CoA acetyltransferase;acetoacetyl-CoA beta-ketothiolase, EC 2.3.1.9
   2 acetyl-CoA <-> acetoacetyl-CoA + CoA  (system)
   Genes: ACFER_RS01975 or ACFER_RS07525

ethylmalonyl-CoA pathway
1. acetyl-CoA C-acetyltransferase;acetoacetyl-CoA thiolase;acetyl-CoA acetyltransferase;acetoacetyl-CoA beta-ketothiolase, EC 2.3.1.9
   2 acetyl-CoA <-> acetoacetyl-CoA + CoA  (system)
   Genes: ACFER_RS01975 or ACFER_RS07525

isopropanol biosynthesis (engineered)
1. pyruvate synthase;pyruvate:ferredoxin oxidoreductase;pyruvate ferredoxin oxidoreductase;pyruvate-ferredoxin oxidoreductase, EC 1.2.7.1
   CoA + 2 Oxidized-ferredoxins + pyruvate <-> acetyl-CoA + CO2 + H+ + 2 Reduced-ferredoxins  (system)
   Genes: nifJ
2. acetyl-CoA C-acetyltransferase;acetoacetyl-CoA thiolase;acetyl-CoA acetyltransferase;acetoacetyl-CoA beta-ketothiolase, EC 2.3.1.9
   2 acetyl-CoA <-> acetoacetyl-CoA + CoA  (system)
   Genes: ACFER_RS01975 or ACFER_RS07525

ketogenesis
1. acetyl-CoA C-acetyltransferase;acetoacetyl-CoA thiolase;acetyl-CoA acetyltransferase;acetoacetyl-CoA beta-ketothiolase, EC 2.3.1.9
   2 acetyl-CoA <-> acetoacetyl-CoA + CoA  (system)
   Genes: ACFER_RS01975 or ACFER_RS07525

ketolysis
1. acetyl-CoA C-acetyltransferase;acetoacetyl-CoA thiolase;acetyl-CoA acetyltransferase;acetoacetyl-CoA beta-ketothiolase, EC 2.3.1.9
   2 acetyl-CoA <-> acetoacetyl-CoA + CoA  (system)
   Genes: ACFER_RS01975 or ACFER_RS07525

methyl tert-butyl ether degradation
1. acetyl-CoA C-acetyltransferase;acetoacetyl-CoA thiolase;acetyl-CoA acetyltransferase;acetoacetyl-CoA beta-ketothiolase, EC 2.3.1.9
   2 acetyl-CoA <-> acetoacetyl-CoA + CoA  (system)
   Genes: ACFER_RS01975 or ACFER_RS07525
2. (S)-3-hydroxybutyryl-CoA dehydrogenase;hydroxybutyryl-coA dehydrogenase;(S)-3-hydroxybutanoyl-CoA dehydrogeanse, EC 1.1.1.35
   NAD+ + (S)-3-hydroxybutanoyl-CoA <-> acetoacetyl-CoA + NADH + H+  (system)
   Genes: ACFER_RS07515

polyhydroxybutanoate biosynthesis
1. acetyl-CoA C-acetyltransferase;acetoacetyl-CoA thiolase;acetyl-CoA acetyltransferase;acetoacetyl-CoA beta-ketothiolase, EC 2.3.1.9
   2 acetyl-CoA <-> acetoacetyl-CoA + CoA  (system)
   Genes: ACFER_RS01975 or ACFER_RS07525

pyruvate fermentation to acetone
1. pyruvate synthase;pyruvate:ferredoxin oxidoreductase;pyruvate ferredoxin oxidoreductase;pyruvate-ferredoxin oxidoreductase, EC 1.2.7.1
   CoA + 2 Oxidized-ferredoxins + pyruvate <-> acetyl-CoA + CO2 + H+ + 2 Reduced-ferredoxins  (system)
   Genes: nifJ
2. acetyl-CoA C-acetyltransferase;acetoacetyl-CoA thiolase;acetyl-CoA acetyltransferase;acetoacetyl-CoA beta-ketothiolase, EC 2.3.1.9
   2 acetyl-CoA <-> acetoacetyl-CoA + CoA  (system)
   Genes: ACFER_RS01975 or ACFER_RS07525

L-valine biosynthesis
1. pyruvate:pyruvate acetaldehydetransferase (decarboxylating);alpha-acetolactate synthase;(S)-2-acetolactate synthase, EC 2.2.1.6
   H+ + 2 pyruvate -> (S)-2-acetolactate + CO2  (system)
   Genes: ilvN or ilvB or ilvB or ilvN
2. (R)-2,3-dihydroxy-3-methylbutanoate isomeroreductase;(2R)-2,3-dihydroxy-3-methylbutanoate:NADP+ oxidoreductase (isomerizing), EC 1.1.1.86
   (S)-2-acetolactate + NADPH + H+ -> (2R)-2,3-dihydroxy-3-methylbutanoate + NADP+  (system)
   Genes: ilvC

pyruvate fermentation to (R)-acetoin I
1. pyruvate:pyruvate acetaldehydetransferase (decarboxylating);alpha-acetolactate synthase;(S)-2-acetolactate synthase, EC 2.2.1.6
   H+ + 2 pyruvate -> (S)-2-acetolactate + CO2  (system)
   Genes: ilvN or ilvB or ilvB or ilvN

pyruvate fermentation to (R)-acetoin II
1. pyruvate:pyruvate acetaldehydetransferase (decarboxylating);alpha-acetolactate synthase;(S)-2-acetolactate synthase, EC 2.2.1.6
   H+ + 2 pyruvate -> (S)-2-acetolactate + CO2  (system)
   Genes: ilvN or ilvB or ilvB or ilvN

pyruvate fermentation to (S)-acetoin
1. pyruvate:pyruvate acetaldehydetransferase (decarboxylating);alpha-acetolactate synthase;(S)-2-acetolactate synthase, EC 2.2.1.6
   H+ + 2 pyruvate -> (S)-2-acetolactate + CO2  (system)
   Genes: ilvN or ilvB or ilvB or ilvN

pyruvate fermentation to isobutanol (engineered)
1. pyruvate:pyruvate acetaldehydetransferase (decarboxylating);alpha-acetolactate synthase;(S)-2-acetolactate synthase, EC 2.2.1.6
   H+ + 2 pyruvate -> (S)-2-acetolactate + CO2  (system)
   Genes: ilvN or ilvB or ilvB or ilvN
2. (R)-2,3-dihydroxy-3-methylbutanoate isomeroreductase;(2R)-2,3-dihydroxy-3-methylbutanoate:NADP+ oxidoreductase (isomerizing), EC 1.1.1.86
   (S)-2-acetolactate + NADPH + H+ -> (2R)-2,3-dihydroxy-3-methylbutanoate + NADP+  (system)
   Genes: ilvC

acetate and ATP formation from acetyl-CoA I
1. acetate kinase, EC 2.7.2.1
   acetate + ATP <-> acetyl phosphate + ADP  (system)
   Genes: ACFER_RS07120
2. phosphate acetyltransferase;phosphotransacetylase, EC 2.3.1.8
   acetyl-CoA + phosphate <-> acetyl phosphate + CoA  (system)
   Genes: pta

acetylene degradation
1. acetate kinase, EC 2.7.2.1
   acetate + ATP <-> acetyl phosphate + ADP  (system)
   Genes: ACFER_RS07120
2. phosphate acetyltransferase;phosphotransacetylase, EC 2.3.1.8
   acetyl-CoA + phosphate <-> acetyl phosphate + CoA  (system)
   Genes: pta

ethanolamine utilization
1. acetate kinase, EC 2.7.2.1
   acetate + ATP <-> acetyl phosphate + ADP  (system)
   Genes: ACFER_RS07120
2. phosphate acetyltransferase;phosphotransacetylase, EC 2.3.1.8
   acetyl-CoA + phosphate <-> acetyl phosphate + CoA  (system)
   Genes: pta

glycine degradation (Stickland reaction)
1. acetate kinase, EC 2.7.2.1
   acetate + ATP <-> acetyl phosphate + ADP  (system)
   Genes: ACFER_RS07120

methanogenesis from acetate
1. acetate kinase, EC 2.7.2.1
   acetate + ATP <-> acetyl phosphate + ADP  (system)
   Genes: ACFER_RS07120
2. phosphate acetyltransferase;phosphotransacetylase, EC 2.3.1.8
   acetyl-CoA + phosphate <-> acetyl phosphate + CoA  (system)
   Genes: pta

purine nucleobases degradation I (anaerobic)
1. acetate kinase, EC 2.7.2.1
   acetate + ATP <-> acetyl phosphate + ADP  (system)
   Genes: ACFER_RS07120
2. methenyl tetrahydrofolate cyclohydrolase;methenyltetrahydrofolate cyclohydrolase;5,10-methenyltetrahydrofolate 5-hydrolase (decyclizing);5,10-methenyl-tetrahydropteroyl-[gamma-Glu] 5-hydrolase (decyclizing), EC 3.5.4.9
   5-10-METHENYL-THF-GLU-N + H2O <-> FORMYL-THF-GLU-N + H+  (system)
   Genes: ACFER_RS00645 or ACFER_RS01245

pyruvate fermentation to acetate II
1. acetate kinase, EC 2.7.2.1
   acetate + ATP <-> acetyl phosphate + ADP  (system)
   Genes: ACFER_RS07120
2. phosphate acetyltransferase;phosphotransacetylase, EC 2.3.1.8
   acetyl-CoA + phosphate <-> acetyl phosphate + CoA  (system)
   Genes: pta

pyruvate fermentation to acetate IV
1. acetate kinase, EC 2.7.2.1
   acetate + ATP <-> acetyl phosphate + ADP  (system)
   Genes: ACFER_RS07120
2. phosphate acetyltransferase;phosphotransacetylase, EC 2.3.1.8
   acetyl-CoA + phosphate <-> acetyl phosphate + CoA  (system)
   Genes: pta

palmitoleate biosynthesis I (from (5Z)-dodec-5-enoate)
1. 3-oxo-cis-Delta9-hexadecenoyl-[acp] reductase, EC 1.1.1.100
   3-oxo-cis-D9-hexadecenoyl-ACPs + NADPH + H+ -> 3-hydroxy-cis-D9-hexaecenoyl-ACPs + NADP+  (system)
   Genes: fabG
2. 3-oxo-cis-Delta7-tetradecenoyl-[acp] reductase, EC 1.1.1.100
   3-oxo-cis-D7-tetradecenoyl-ACPs + NADPH + H+ -> 3-hydroxy-cis-D7-tetraecenoyl-ACPs + NADP+  (system)
   Genes: fabG

CDP-D-arabitol biosynthesis
1. D-xylulose-5-phosphate cytidylyltransferase
   CTP + H+ + D-xylulose 5-phosphate -> CDP-D-xylulose + diphosphate  (system)
   Genes: ACFER_RS03920
   Evidence: PMID 22328666
2. CDP-D-xylulose reductase
   CDP-D-xylulose + NADH-P-OR-NOP + H+ -> CDP-D-arabinitol + NAD(P)+  (system)
   Genes: WP_148213917.1
   Evidence: PMID 22328666

fatty acid elongation -- saturated
1. NADPH-dependent beta-ketoacyl reductase;(3R)-3-hydroxyacyl-[acyl-carrier protein]:NADP+ oxidoreductase;3-oxoacyl-[ACP] reductase, EC 2.3.1.86, 2.3.1.85, 1.1.1.100
   3-Oxoacyl-[acyl-carrier protein] + NADPH + H+ -> NADP+ + (R)-3-Hydroxyacyl-[acyl-carrier protein]  (system)
   Genes: fabG

S-methyl-5-thio-alpha-D-ribose 1-phosphate degradation I
1. 2-oxoglutaramate amidase;2-oxoglutaramate omega-amidase;2-ketoglutaramate amidase, EC 3.5.1.111
   2-oxoglutaramate + H2O -> 2-oxoglutarate + ammonium  (system)
   Genes: ACFER_RS02645 or ACFER_RS11090
   Evidence: PMID 21288482

nicotine degradation I (pyridine pathway)
1. 2-oxoglutaramate amidase;2-oxoglutaramate omega-amidase;2-ketoglutaramate amidase, EC 3.5.1.111
   2-oxoglutaramate + H2O -> 2-oxoglutarate + ammonium  (system)
   Genes: ACFER_RS02645 or ACFER_RS11090
   Evidence: PMID 21288482
2. NADP+-dependent succinate-semialdehyde dehydrogenase;succinate semialdehyde dehydrogenase;succinate-semialdehyde dehydrogenase (NADP+), EC 1.2.1.79
   NADP+ + succinate semialdehyde + H2O -> NADPH + 2 H+ + succinate  (system)
   Genes: ACFER_RS00945

D-serine metabolism
1. serine racemase, EC 5.1.1.18
   L-serine -> D-serine  (system)
   Genes: alr

vancomycin resistance II
1. serine racemase, EC 5.1.1.18
   L-serine -> D-serine  (system)
   Genes: alr

5-oxo-L-proline metabolism
1. pyroglutamyl-peptidase;pyroglutamyl-peptidase I, EC 3.4.19.3
   Protein-N-terminal-5-oxo-prolines + H2O -> 5-oxo-L-proline + N-Terminal amino acid  (system)
   Genes: pcp
2. 5-oxoprolinase;5-oxo-L-prolinase, EC 3.5.2.9
   5-oxo-L-proline + ATP + 2 H2O -> ADP + L-glutamate + H+ + phosphate  (system)
   Genes: ACFER_RS09570 or pxpB or WP_012939207.1

gamma-glutamyl cycle
1. 5-oxoprolinase;5-oxo-L-prolinase, EC 3.5.2.9
   5-oxo-L-proline + ATP + 2 H2O -> ADP + L-glutamate + H+ + phosphate  (system)
   Genes: ACFER_RS09570 or pxpB or WP_012939207.1
2. cysteinylglycine dipeptidase;Cys-Gly metallodipeptidase, EC 3.4.13.18
   L-cysteinylglycine + H2O -> L-cysteine + glycine  (system)
   Genes: ACFER_RS01565 or ACFER_RS08925

di-trans,poly-cis-undecaprenyl phosphate biosynthesis
1. di-trans,poly-cis-decaprenyl diphosphate:isopentenyl-diphosphate undecaprenylcistransferase, EC 2.5.1.31
   8 isopentenyl diphosphate + (2E,6E)-farnesyl diphosphate -> 8 diphosphate + di-trans,octa-cis-undecaprenyl diphosphate  (system)
   Genes: ACFER_RS07005
2. undecaprenyl pyrophosphate phosphatase, EC 3.6.1.27
   di-trans,octa-cis-undecaprenyl diphosphate + H2O -> di-trans,octa-cis-undecaprenyl phosphate + H+ + phosphate  (system)
   Genes: ACFER_RS01335

cis-vaccenate biosynthesis
1. 3-oxo-cis-vaccenoyl-[acp] reductase, EC 1.1.1.100
   3-oxo-cis-vaccenoyl-ACPs + NADPH + H+ -> NADP+ + (R)-3-hydroxy-cis-vacc-11-enoyl-[acp]  (system)
   Genes: fabG

peptidoglycan biosynthesis II (staphylococci)
1. UDP-N-acetylmuramoyl-L-alanyl-D-glutamyl-meso-2,6-diaminopimelyl-D-alanyl-D-alanine:di-trans,poly-cis-undecaprenyl phosphate phospho-N-acetylmuramoyl-pentapeptide-transferase, EC 2.7.8.13
   UDP-N-acetyl-alpha-D-muramoyl-L-alanyl-gamma-D-glutamyl-L-lysyl-D-alanyl-D-alanine + di-trans,octa-cis-undecaprenyl phosphate <-> undecaprenyl-diphospho-N-acetylmuramoyl-L-alanyl-gamma-D-glutamyl-L-lysyl- D-alanyl-D-alanine + UMP  (system)
   Genes: mraY

peptidoglycan biosynthesis IV (Enterococcus faecium)
1. UDP-N-acetylmuramoyl-L-alanyl-D-glutamyl-meso-2,6-diaminopimelyl-D-alanyl-D-alanine:di-trans,poly-cis-undecaprenyl phosphate phospho-N-acetylmuramoyl-pentapeptide-transferase, EC 2.7.8.13
   UDP-N-acetyl-alpha-D-muramoyl-L-alanyl-gamma-D-glutamyl-L-lysyl-D-alanyl-D-alanine + di-trans,octa-cis-undecaprenyl phosphate <-> undecaprenyl-diphospho-N-acetylmuramoyl-L-alanyl-gamma-D-glutamyl-L-lysyl- D-alanyl-D-alanine + UMP  (system)
   Genes: mraY

fatty acid biosynthesis initiation II
1. [acyl-carrier-protein] S-acetyltransferase;acetyl CoA:ACP transacylase;acetyl-CoA:ACP transacylase, EC 2.3.1.86, 2.3.1.85, 2.3.1.38
   acetyl-CoA + Acyl carrier protein <-> Acetyl-ACP + CoA  (system)
   Genes: ACFER_RS07090

superpathway of fatty acid biosynthesis initiation (E. coli)
1. [acyl-carrier-protein] S-acetyltransferase;acetyl CoA:ACP transacylase;acetyl-CoA:ACP transacylase, EC 2.3.1.86, 2.3.1.85, 2.3.1.38
   acetyl-CoA + Acyl carrier protein <-> Acetyl-ACP + CoA  (system)
   Genes: ACFER_RS07090

NADH repair
1. NADHX epimerase, EC 5.1.99.6
   (R)-NADHX -> (S)-NADHX  (system)
   Genes: ACFER_RS08290
   Evidence: PMID 21994945

2,4-dinitrotoluene degradation
1. 2,4-dihydroxy-5-methyl-6-oxohexa-2,4-dienoate isomerase
   2,4-dihydroxy-5-methyl-6-oxohexa-2,4-dienoate -> 4-hydroxy-2-keto-5-methyl-6-oxo-3-hexenoate + H+  (system)
   Genes: ACFER_RS03240
2. 4-hydroxy-2-keto-5-methyl-6-oxo-3-hexenoate hydrolase
   4-hydroxy-2-keto-5-methyl-6-oxo-3-hexenoate + H2O -> 3-Oxo-2-methylpropanoate + pyruvate  (system)
   Genes: ACFER_RS03240

acetate formation from acetyl-CoA (succinate)
1. succinyl-CoA:CoA transferase;succinyl-CoA:acetate CoA-transferase;acetyl:succinate CoA-transferase, EC 2.8.3.18
   acetate + succinyl-CoA <-> acetyl-CoA + succinate  (system)
   Genes: ACFER_RS09405

vitamin B6 degradation
1. 5-formyl-3-hydroxy-2-methylpyridine 4-carboxylate 5-dehydrogenase, EC 1.2.1.100
   5-formyl-3-hydroxy-2-methylpyridine-4-carboxylate + NAD+ + H2O -> 3-hydroxy-2-methylpyridine-4,5-dicarboxylate + NADH + 2 H+  (system)
   Genes: ACFER_RS11750

L-aspartate biosynthesis
1. aspartate aminotransferase;aspartate transaminase, EC 2.6.1.1
   2-oxoglutarate + L-aspartate <-> L-glutamate + oxaloacetate  (system)
   Genes: ACFER_RS00915 or ACFER_RS03750

L-aspartate degradation I
1. aspartate aminotransferase;aspartate transaminase, EC 2.6.1.1
   2-oxoglutarate + L-aspartate <-> L-glutamate + oxaloacetate  (system)
   Genes: ACFER_RS00915 or ACFER_RS03750

L-aspartate degradation II
1. aspartate aminotransferase;aspartate transaminase, EC 2.6.1.1
   2-oxoglutarate + L-aspartate <-> L-glutamate + oxaloacetate  (system)
   Genes: ACFER_RS00915 or ACFER_RS03750

L-glutamate degradation II
1. aspartate aminotransferase;aspartate transaminase, EC 2.6.1.1
   2-oxoglutarate + L-aspartate <-> L-glutamate + oxaloacetate  (system)
   Genes: ACFER_RS00915 or ACFER_RS03750

thiamine diphosphate biosynthesis II (Bacillus)
1. thiamine-phosphate diphosphorylase;thiamine phosphate synthase, EC 2.5.1.3
   4-amino-2-methyl-5-(diphosphooxymethyl)pyrimidine + 2-(2-carboxy-4-methylthiazol-5-yl)ethyl phosphate + 2 H+ -> CO2 + diphosphate + thiamine phosphate  (system)
   Genes: thiE

thiamine diphosphate biosynthesis III (Staphylococcus)
1. thiamine-phosphate diphosphorylase;thiamine phosphate synthase, EC 2.5.1.3
   4-amino-2-methyl-5-(diphosphooxymethyl)pyrimidine + 2-(2-carboxy-4-methylthiazol-5-yl)ethyl phosphate + 2 H+ -> CO2 + diphosphate + thiamine phosphate  (system)
   Genes: thiE

methylglyoxal degradation VI
1. lactate dehydrogenase;D-lactate dehydrogenase (cytochrome), EC 1.1.2.4
   2 Cytochromes-C-Oxidized + (R)-lactate -> 2 A-REDUCED-TORY-PROTEIN + 2 H+ + pyruvate  (system)
   Genes: ACFER_RS00705

cob(II)yrinate a,c-diamide biosynthesis II (late cobalt incorporation)
1. uroporphyrinogen-III C-methyltransferase;uroporphyrin-III (C2)-methyltransferase;S-adenosyl-L-methionine:uroporphyrinogen-III C-methyltransferase;uroporphyrinogen-III (C2)-methyltransferase
   S-Adenosyl-L-methionine + uroporphyrinogen-III -> S-adenosyl-L-homocysteine + precorrin-1 + H+  (system)
   Genes: cobA or WP_081443243.1
2. uroporphyrinogen-III (C7)-methyltransferase;uroporphyrin-III (C7)-methyltransferase;precorrin-1 C-methyltransferase;S-adenosyl-L-methionine:precorrin-1 C-methyltransferase
   precorrin-1 + S-Adenosyl-L-methionine -> S-adenosyl-L-homocysteine + precorrin-2  (system)
   Genes: cobA or WP_081443243.1

acetone degradation III (to propane-1,2-diol)
1. L-1,2-propanediol dehydrogenase;L-1,2-propanediol reductase
   NAD+ + (S)-propane-1,2-diol <-> acetol + NADH + H+  (system)
   Genes: ACFER_RS04535

methylglyoxal degradation III
1. L-1,2-propanediol dehydrogenase;L-1,2-propanediol reductase
   NAD+ + (S)-propane-1,2-diol <-> acetol + NADH + H+  (system)
   Genes: ACFER_RS04535

fatty acid biosynthesis (plant mitochondria)
1. malonyl CoA-acyl carrier protein transacylase;[acyl-carrier-protein] S-malonyltransferase;[acp] S-malonyltransferase;malonyl-CoA:ACP transacylase;[acyl-carrier protein] S-malonyltransferase;malonyl CoA-acyl carrier protein transacylase, mitochondrial;malonyl-CoA:[acyl-carrier protein] S-malonyltransferase, EC 2.3.1.86, 2.3.1.85, 2.3.1.39
   Acyl carrier protein + malonyl-CoA -> CoA + Malonyl-acyl-carrierprotein-  (system)
   Genes: fabD

fatty acid biosynthesis initiation I
1. malonyl CoA-acyl carrier protein transacylase;[acyl-carrier-protein] S-malonyltransferase;[acp] S-malonyltransferase;malonyl-CoA:ACP transacylase;[acyl-carrier protein] S-malonyltransferase;malonyl CoA-acyl carrier protein transacylase, mitochondrial;malonyl-CoA:[acyl-carrier protein] S-malonyltransferase, EC 2.3.1.86, 2.3.1.85, 2.3.1.39
   Acyl carrier protein + malonyl-CoA -> CoA + Malonyl-acyl-carrierprotein-  (system)
   Genes: fabD
2. acetoacyl-[acp] synthase;beta-ketoacyl-ACP synthase;beta-ketoacyl-[acp] synthase;beta-ketoacyl-[acyl-carrier-protein] synthase, EC 2.3.1.180
   acetyl-CoA + Malonyl-acyl-carrierprotein- + H+ -> Acetoacetyl-ACP + CO2 + CoA  (system)
   Genes: ACFER_RS07090

mupirocin biosynthesis
1. malonyl CoA-acyl carrier protein transacylase;[acyl-carrier-protein] S-malonyltransferase;[acp] S-malonyltransferase;malonyl-CoA:ACP transacylase;[acyl-carrier protein] S-malonyltransferase;malonyl CoA-acyl carrier protein transacylase, mitochondrial;malonyl-CoA:[acyl-carrier protein] S-malonyltransferase, EC 2.3.1.86, 2.3.1.85, 2.3.1.39
   Acyl carrier protein + malonyl-CoA -> CoA + Malonyl-acyl-carrierprotein-  (system)
   Genes: fabD

octanoyl-[acyl-carrier protein] biosynthesis (mitochondria, yeast)
1. malonyl CoA-acyl carrier protein transacylase;[acyl-carrier-protein] S-malonyltransferase;[acp] S-malonyltransferase;malonyl-CoA:ACP transacylase;[acyl-carrier protein] S-malonyltransferase;malonyl CoA-acyl carrier protein transacylase, mitochondrial;malonyl-CoA:[acyl-carrier protein] S-malonyltransferase, EC 2.3.1.86, 2.3.1.85, 2.3.1.39
   Acyl carrier protein + malonyl-CoA -> CoA + Malonyl-acyl-carrierprotein-  (system)
   Genes: fabD
2. acetoacetyl-[acp] reductase;acetoacyl-[acp] reductase;acetoacetyl-[acyl-carrier-protein]:NADPH+ oxidoreductase;acetoacetyl-[acyl-carrier protein] reductase;3-oxoacyl-[acyl-carrier-protein] reductase, EC 2.3.1.86, 2.3.1.85, 1.1.1.100
   Acetoacetyl-ACP + NADPH + H+ -> Beta-3-hydroxybutyryl-ACPs + NADP+  (system)
   Genes: fabG

palmitate biosynthesis I (animals and fungi)
1. acetoacetyl-[acp] reductase;acetoacyl-[acp] reductase;acetoacetyl-[acyl-carrier-protein]:NADPH+ oxidoreductase;acetoacetyl-[acyl-carrier protein] reductase;3-oxoacyl-[acyl-carrier-protein] reductase, EC 2.3.1.86, 2.3.1.85, 1.1.1.100
   Acetoacetyl-ACP + NADPH + H+ -> Beta-3-hydroxybutyryl-ACPs + NADP+  (system)
   Genes: fabG

palmitate biosynthesis II (bacteria and plants)
1. acetoacetyl-[acp] reductase;acetoacyl-[acp] reductase;acetoacetyl-[acyl-carrier-protein]:NADPH+ oxidoreductase;acetoacetyl-[acyl-carrier protein] reductase;3-oxoacyl-[acyl-carrier-protein] reductase, EC 2.3.1.86, 2.3.1.85, 1.1.1.100
   Acetoacetyl-ACP + NADPH + H+ -> Beta-3-hydroxybutyryl-ACPs + NADP+  (system)
   Genes: fabG

citrate degradation
1. citrate-ACP transferase;citrate CoA-transferase, EC 2.8.3.10
   citrate + CITRATE-LYASE + H+ -> acetate + Citrate-Lyase-Citryl-Form  (system)
   Genes: citF

betalamic acid biosynthesis
1. 4,5-DOPA-dioxygenase;4,5-DOPA dioxygenase extradiol, EC 1.13.11.29
   L-dopa + oxygen -> 4,5-seco-dopa + H+  (system)
   Genes: ygiD

L-glutamate degradation VII (to butanoate)
1. pyruvate synthase;pyruvate:ferredoxin oxidoreductase;pyruvate ferredoxin oxidoreductase;pyruvate-ferredoxin oxidoreductase, EC 1.2.7.1
   CoA + 2 Oxidized-ferredoxins + pyruvate <-> acetyl-CoA + CO2 + H+ + 2 Reduced-ferredoxins  (system)
   Genes: nifJ

pyruvate fermentation to acetate I
1. pyruvate synthase;pyruvate:ferredoxin oxidoreductase;pyruvate ferredoxin oxidoreductase;pyruvate-ferredoxin oxidoreductase, EC 1.2.7.1
   CoA + 2 Oxidized-ferredoxins + pyruvate <-> acetyl-CoA + CO2 + H+ + 2 Reduced-ferredoxins  (system)
   Genes: nifJ

pyruvate fermentation to acetate III
1. pyruvate synthase;pyruvate:ferredoxin oxidoreductase;pyruvate ferredoxin oxidoreductase;pyruvate-ferredoxin oxidoreductase, EC 1.2.7.1
   CoA + 2 Oxidized-ferredoxins + pyruvate <-> acetyl-CoA + CO2 + H+ + 2 Reduced-ferredoxins  (system)
   Genes: nifJ

pyruvate fermentation to acetate VI
1. pyruvate synthase;pyruvate:ferredoxin oxidoreductase;pyruvate ferredoxin oxidoreductase;pyruvate-ferredoxin oxidoreductase, EC 1.2.7.1
   CoA + 2 Oxidized-ferredoxins + pyruvate <-> acetyl-CoA + CO2 + H+ + 2 Reduced-ferredoxins  (system)
   Genes: nifJ

pyruvate fermentation to acetate VII
1. pyruvate synthase;pyruvate:ferredoxin oxidoreductase;pyruvate ferredoxin oxidoreductase;pyruvate-ferredoxin oxidoreductase, EC 1.2.7.1
   CoA + 2 Oxidized-ferredoxins + pyruvate <-> acetyl-CoA + CO2 + H+ + 2 Reduced-ferredoxins  (system)
   Genes: nifJ

pyruvate fermentation to ethanol III
1. pyruvate synthase;pyruvate:ferredoxin oxidoreductase;pyruvate ferredoxin oxidoreductase;pyruvate-ferredoxin oxidoreductase, EC 1.2.7.1
   CoA + 2 Oxidized-ferredoxins + pyruvate <-> acetyl-CoA + CO2 + H+ + 2 Reduced-ferredoxins  (system)
   Genes: nifJ

reductive monocarboxylic acid cycle
1. pyruvate synthase;pyruvate:ferredoxin oxidoreductase;pyruvate ferredoxin oxidoreductase;pyruvate-ferredoxin oxidoreductase, EC 1.2.7.1
   CoA + 2 Oxidized-ferredoxins + pyruvate <-> acetyl-CoA + CO2 + H+ + 2 Reduced-ferredoxins  (system)
   Genes: nifJ

8-amino-7-oxononanoate biosynthesis I
1. 3-oxo-glutaryl-[acp] methyl ester reductase, EC 1.1.1.100
   3-Ketoglutaryl-ACP-methyl-ester + NADPH + H+ -> 3-Hydroxyglutaryl-ACP-methyl-ester + NADP+  (system)
   Genes: fabG
2. 3-oxo-pimeloyl-[acp] methyl ester reductase, EC 1.1.1.100
   3-Ketopimeloyl-ACP-methyl-esters + NADPH + H+ -> 3-hydroxypimeloyl-ACP-methyl-esters + NADP+  (system)
   Genes: fabG

L-serine biosynthesis II
1. 3-phosphoglycerate phosphatase;3-phospho-D-glycerate phosphatase, EC 3.1.3.38
   3-phospho-D-glycerate + H2O -> (R)-glycerate + phosphate  (system)
   Genes: ACFER_RS09640

thioredoxin pathway
1. thioredoxin reductase, EC 1.8.1.9
   NADPH + Ox-Thioredoxin + H+ -> NADP+ + Red-Thioredoxin  (system)
   Genes: trxB

gallate biosynthesis
1. 3-dehydroquinate dehydratase, EC 4.2.1.10
   3-dehydroquinate <-> 3-dehydroshikimate + H2O  (system)
   Genes: aroD

quinate degradation I
1. 3-dehydroquinate dehydratase, EC 4.2.1.10
   3-dehydroquinate <-> 3-dehydroshikimate + H2O  (system)
   Genes: aroD

quinate degradation II
1. 3-dehydroquinate dehydratase, EC 4.2.1.10
   3-dehydroquinate <-> 3-dehydroshikimate + H2O  (system)
   Genes: aroD

cyanide detoxification I
1. beta-cyano-L-alanine hydratase, EC 4.2.1.65
   L-asparagine <-> 3-cyano-L-alanine + H+ + H2O  (system)
   Genes: ACFER_RS04965
2. beta-cyano-L-alanine nitrilase, EC 3.5.5.4
   3-cyano-L-alanine + H+ + 2 H2O -> ammonium + L-aspartate  (system)
   Genes: ACFER_RS04965

biotin biosynthesis from 8-amino-7-oxononanoate I
1. biotin synthase, EC 2.8.1.6
   dethiobiotin + 2 Reduced-2Fe-2S-Ferredoxins + 2 S-Adenosyl-L-methionine + S-sulfanyl-[sulfur acceptor] -> biotin + 2 5'-deoxyadenosine + 2 L-methionine + 2 Oxidized-2Fe-2S-Ferredoxins + Unsulfurated-Sulfur-Acceptors  (system)
   Genes: WP_012938880.1

L-lysine biosynthesis IV
1. threo-isohomocitrate dehydrogenase;homo-isocitrate dehydrogenase;homoisocitrate dehydrogenase, EC 1.1.1.87, 1.1.1.286
   (1R,2S)-homoisocitrate + NAD+ -> 2-oxoadipate + CO2 + NADH  (system)
   Genes: ACFER_RS10075
2. 2-aminoadipatee:2-oxoglutarate aminotransferase;2-aminoadipate-2-oxoglutarate aminotransferase;L-2-aminoadipate aminotransferase;alpha-aminoadipate aminotransferase, EC 2.6.1.39
   2-oxoglutarate + L-2-aminoadipate <-> 2-oxoadipate + L-glutamate  (system)
   Genes: ACFER_RS02330

citrate lyase activation
1. 2-(5''-triphosphoribosyl)-3'-dephosphocoenzyme-A synthase;triphosphoribosyl-dephospho-CoA synthase, EC 2.4.2.52
   ATP + 3'-dephospho-CoA + H+ -> 2'-(5''-triphospho-alpha-D-ribosyl)-3'-dephospho-CoA + adenine  (system)
   Genes: citX
2. [citrate [pro-3S]-lyase] ligase, EC 6.2.1.22
   acetate + ATP + HOLO-CITRATE-LYASE -> AMP + CITRATE-LYASE + diphosphate  (system)
   Genes: citC

malonate decarboxylase activation
1. 2-(5''-triphosphoribosyl)-3'-dephosphocoenzyme-A synthase;triphosphoribosyl-dephospho-CoA synthase, EC 2.4.2.52
   ATP + 3'-dephospho-CoA + H+ -> 2'-(5''-triphospho-alpha-D-ribosyl)-3'-dephospho-CoA + adenine  (system)
   Genes: citX

juvenile hormone III biosynthesis I
1. farnesyl diphosphate phosphohydrolase;farnesyl diphosphate phosphatase, EC 3.6.1.68
   (2E,6E)-farnesyl diphosphate + H2O -> (2E,6E)-farnesyl phosphate + H+ + phosphate  (system)
   Genes: ACFER_RS01335
   Evidence: PMID 19168029

(R)-cysteate degradation
1. 3-sulfolactate sulfo-lyase;R-sulfolactate sulfo-lyase, EC 4.4.1.24
   (2R)-3-sulfolactate -> H+ + pyruvate + sulfite  (system)
   Genes: ACFER_RS08910

sulfolactate degradation I
1. 3-sulfolactate sulfo-lyase;R-sulfolactate sulfo-lyase, EC 4.4.1.24
   (2R)-3-sulfolactate -> H+ + pyruvate + sulfite  (system)
   Genes: ACFER_RS08910

tetrapyrrole biosynthesis I (from glutamate)
1. glutamatemdashtRNA ligase;glutamyl-tRNAGlu synthetase, EC 6.1.1.17
   ATP + L-glutamate + GLT-tRNAs -> AMP + Charged-GLT-tRNAs + diphosphate  (system)
   Genes: gltX or gltX
2. porphobilinogen deaminase;hydroxymethylbilane synthase, EC 2.5.1.61
   4 porphobilinogen + H2O -> 4 ammonium + preuroporphyrinogen  (system)
   Genes: hemC

glutathione-mediated detoxification II
1. cysteine conjugate beta-lyase;L-cysteine-S-conjugate thiol-lyase (deaminating pyruvate-forming);cysteine-S-conjugate beta-lyase;cystein-S-conjugate beta-lyase, EC 4.4.1.13
   S-Substituted-L-Cysteines + H2O -> ammonium + pyruvate + Thiols  (system)
   Genes: ACFER_RS10560
2. glutathione-S conjugate export;glutathione S-conjugate transport, EC 7.6.2.3
   ATP + H2O -> ADP + H+ + phosphate  (system)
   Genes: WP_148213924.1
   Evidence: PMID 1455517

L-selenocysteine biosynthesis I (bacteria)
1. seryl-tRNAsec synthetase;L-serine:tRNASec ligase (AMP-forming), EC 6.1.1.11
   ATP + L-serine + ALA-tRNAs -> AMP + L-seryl-SEC-tRNAs + diphosphate  (system)
   Genes: serS

L-selenocysteine biosynthesis II (archaea and eukaryotes)
1. seryl-tRNAsec synthetase;L-serine:tRNASec ligase (AMP-forming), EC 6.1.1.11
   ATP + L-serine + ALA-tRNAs -> AMP + L-seryl-SEC-tRNAs + diphosphate  (system)
   Genes: serS

glutathione degradation (DUG pathway - yeast)
1. cysteinylglycine dipeptidase;Cys-Gly metallodipeptidase, EC 3.4.13.18
   L-cysteinylglycine + H2O -> L-cysteine + glycine  (system)
   Genes: ACFER_RS01565 or ACFER_RS08925

glutaminyl-tRNAgln biosynthesis via transamidation
1. glutamyl-tRNAGln synthetase, EC 6.1.1.24
   ATP + GLN-tRNAs + L-glutamate -> AMP + L-glutamyl-tRNAGln + diphosphate  (system)
   Genes: gltX or gltX
2. aspartyl-tRNAAsn amidotransferase;glutamyl-tRNA(Gln) amidotransferase;glutamyl-tRNAGln amidotransferase, EC 6.3.5.7
   ATP + L-glutamine + L-glutamyl-tRNAGln + H2O -> ADP + Charged-GLN-tRNAs + L-glutamate + H+ + phosphate  (system)
   Genes: gatB or gatA

NAD phosphorylation and dephosphorylation
1. NADP phosphatase;NADP+ phosphatase, EC 3.1.3.2, 3.1.3.1
   NADP+ + H2O -> NAD+ + phosphate  (system)
   Genes: ACFER_RS09640
   Evidence: PMID 11395461, 10760156
2. NAD kinase;NAD(+) kinase, EC 2.7.1.23
   ATP + NAD+ -> ADP + NADP+ + H+  (system)
   Genes: ACFER_RS04475

NAD salvage pathway III (to nicotinamide riboside)
1. NADP phosphatase;NADP+ phosphatase, EC 3.1.3.2, 3.1.3.1
   NADP+ + H2O -> NAD+ + phosphate  (system)
   Genes: ACFER_RS09640
   Evidence: PMID 11395461, 10760156

NAD/NADH phosphorylation and dephosphorylation
1. NADP phosphatase;NADP+ phosphatase, EC 3.1.3.2, 3.1.3.1
   NADP+ + H2O -> NAD+ + phosphate  (system)
   Genes: ACFER_RS09640
   Evidence: PMID 11395461, 10760156
2. NAD kinase;NAD(+) kinase, EC 2.7.1.23
   ATP + NAD+ -> ADP + NADP+ + H+  (system)
   Genes: ACFER_RS04475

choline biosynthesis I
1. phosphocholine phosphatase, EC 3.1.3.75
   phosphocholine + H2O -> choline + phosphate  (system)
   Genes: ACFER_RS09640

biotin-carboxyl carrier protein assembly
1. biotin--[acetyl-CoA carboxylase] synthetase;biotin-[acetyl-CoA-carboxylase] ligase, EC 6.3.4.15
   ATP + 3-methylcrotonoyl-CoA-carboxylase-lysine + biotin -> AMP + BCCP-biotin-L-lysine + diphosphate + H+  (system)
   Genes: ACFER_RS08125

limonene degradation III (to perillate)
1. limonene hydroxylase
   (4R)-limonene + NADH + oxygen + H+ -> (4R)-perillyl alcohol + NAD+ + H2O  (system)
   Genes: ACFER_RS00625 or ACFER_RS10205
   Evidence: PMID 12743755

trans-zeatin biosynthesis
1. trans-zeatin riboside monophosphate phosphoribohydrolase
   trans-zeatin riboside monophosphate + H2O -> ribose-5-phosphate + trans-zeatin  (system)
   Genes: ACFER_RS02590
   Evidence: PMID 17287810
2. N6-(Delta2-isopentenyl)-adenosine 5'-monophosphate phosphoribohydrolase
   N6-(Delta2-isopentenyl)-adenosine 5'-monophosphate + H2O -> ribose-5-phosphate + N6-dimethylallyladenine  (system)
   Genes: ACFER_RS02590
   Evidence: PMID 17287810

cis-zeatin biosynthesis
1. tRNA dimethylallyltransferase, EC 2.5.1.75
   dimethylallyl diphosphate + 16S -rRNA adenine -> 2-methylthio-N-dimethylallyladenosine37 in tRNA + diphosphate  (system)
   Genes: miaA

oxidized GTP and dGTP detoxification
1. 8-oxo-dGTP diphosphatase;8-oxo-7,8-dihydro-deoxyguanosine-triphosphate pyrophosphohydrolase, EC 3.6.1.55
   8-oxo-dGTP + H2O -> 8-oxo-dGMP + diphosphate + H+  (system)
   Genes: ACFER_RS09560
   Evidence: PMID 15850400, 17804481

indole-3-acetate activation I
1. indole-3-acetyl-L-alanine hydrolase
   indole-3-acetyl-L-alanine + H2O -> (indol-3-yl)acetate + L-alanine  (system)
   Genes: ACFER_RS00170 or ACFER_RS03145

gallate degradation I
1. 4-oxalocitramalate aldolase;4-carboxy-4-hydroxy-2-oxoadipate aldolase, EC 4.1.3.17
   2-hydroxy-4-oxobutane-1,2,4-tricarboxylate <-> oxaloacetate + pyruvate  (system)
   Genes: ACFER_RS10395

gallate degradation II
1. 4-oxalocitramalate aldolase;4-carboxy-4-hydroxy-2-oxoadipate aldolase, EC 4.1.3.17
   2-hydroxy-4-oxobutane-1,2,4-tricarboxylate <-> oxaloacetate + pyruvate  (system)
   Genes: ACFER_RS10395
2. 2-pyrone-4,6-dicarboxylate hydrolase, EC 3.1.1.57
   2-pyrone-4,6-dicarboxylate + H2O -> (1E)-4-oxobut-1-ene-1,2,4-tricarboxylate + H+  (system)
   Genes: ACFER_RS10115

syringate degradation
1. 2-pyrone-4,6-dicarboxylate hydrolase, EC 3.1.1.57
   2-pyrone-4,6-dicarboxylate + H2O -> (1E)-4-oxobut-1-ene-1,2,4-tricarboxylate + H+  (system)
   Genes: ACFER_RS10115
2. oxaloacetate beta-decarboxylase;oxaloacetate decarboxylase, EC 4.1.1.112
   oxaloacetate + H+ -> CO2 + pyruvate  (system)
   Genes: ACFER_RS10395

NAD/NADP-NADH/NADPH cytosolic interconversion (yeast)
1. isocitrate dehydrogenase;NADP-dependent isocitrate dehydrogenase;NADP+-dependent isocitrate dehydrogenase, EC 1.1.1.42
   NADP+ + D-threo-isocitrate <-> 2-oxoglutarate + CO2 + NADPH  (system)
   Genes: ACFER_RS03170
2. NAD kinase;NAD(+) kinase, EC 2.7.1.23
   ATP + NAD+ -> ADP + NADP+ + H+  (system)
   Genes: ACFER_RS04475